thiamine diphosphate biosynthesis III (Staphylococcus) in Stanieria cyanosphaera
Subsystem of Stanieria-Cyanosphaera (paromita98/RECONSTRUCTION-OF-GENOME-SCALE-METABOLIC-MODEL), a genome-scale metabolic model of Stanieria cyanosphaera. It holds 4 reactions.

1. ATP:thiamine diphosphotransferase, EC 2.7.6.2
   ATP + Thiamin => H+ + TPP + AMP  (cytosol)

2. ATP:thiamine-diphosphate phosphotransferase, EC 2.7.6.2
   TPP + ATP => ADP + Thiamin triphosphate  (cytosol)

3. 2-methyl-4-amino-5-hydroxymethylpyrimidine-diphosphate:4-methyl-5-(2-phosphoethyl)-thiazole 2-methyl-4-aminopyridine-5-methenyltransferase, EC 2.5.1.3
   4-Methyl-5--2-phosphoethyl-thiazole + 4-Amino-2-methyl-5-diphosphomethylpyrimidine => PPi + Thiamine phosphate  (cytosol)

4. thiamine-phosphate diphosphorylase, EC 2.5.1.3
   H+ + 4-Amino-2-methyl-5-diphosphomethylpyrimidine + 2-(2-Carboxy-4-methylthiazol-5-yl)ethyl phosphate => PPi + CO2 + Thiamine phosphate  (cytosol)